One subsystem of AGORA2 Bacillus cereus B5 2, a genome-scale metabolic model of Bacillus cereus B5 2, version 2.01: 5 reactions and 4 genes.

1. GD1b synthase
   CMP-N-acetyl-beta-neuraminate(2-) + ganglioside GM1 <-> CMP + GD1b + proton  (cytosol)
   Genes: KQ3_RS19755

2. GD2 synthase
   N-Acetyl-D-galactosaminyl-1,4-beta-N-acetylneuraminyl-2,3-alpha-D- galactosyl-1,4-beta-D-glucosylceramide + CMP-N-acetyl-beta-neuraminate(2-) <-> CMP + GD2 + proton  (cytosol)
   Genes: KQ3_RS19755

3. GQ1 synthase
   CMP-N-acetyl-beta-neuraminate(2-) + GT1a <-> CMP + GQ1 + proton  (cytosol)
   Genes: KQ3_RS19755

4. GT1b synthase
   CMP-N-acetyl-beta-neuraminate(2-) + N-acetylneuraminosyl-D-galactosyl-N-acetyl-D-galactosaminyl-(N-acetylneuraminosyl)-D-galactosyl-D-glucosylceramide dianion <-> CMP + GT1b + proton  (cytosol)
   Genes: KQ3_RS19755

5. Sialidase, Cytosol (Neu2)
   GT1b + Water -> N-acetylneuraminate + GD1b  (cytosol)
   Genes: WP_016086663.1 or KQ3_RS03670 or KQ3_RS17495

Subsystem: O-glycan degradation